29388.310 (emmamglass/ProbioticsAndWomensHealth): Histidine metabolism
Organism: Staphylococcus capitis
7 reactions and 10 genes.
The model file names no subsystems; reactions are grouped by the subsystem or pathway that their identifiers have in BiGG, VMH, KEGG or MetaCyc, so a group may be only a fragment of its pathway.
Identifiers like scap:AYP1020_1196 are KEGG genes, often of other species, which seem to stand in for this genome's matching genes.

reaction | equation | compartment | EC | gene rule | PMID
Imidazole acetaldehyde:NAD+ oxidoreductase | Imidazole acetaldehyde + H2O + NAD <=> 4-Imidazoleacetate + NADH + 2 H+ | cytosol | 1.2.1.3 | scap:AYP1020_1196 or scap:AYP1020_1677 or sld:T261_0279 or scap:AYP1020_1309 | -
L-Histidine Ammonia-Lyase (Urocanate-Forming) | L-Histidine => Urocanate + NH3 | cytosol | 4.3.1.3 | scap:AYP1020_2056 | -
4,5-Dihydro-4-oxo-5-imidazolepropanoate hydro-lyase | 4-Imidazolone-5-propanoate <=> H2O + Urocanate | cytosol | 4.2.1.49 | scap:AYP1020_1512 | -
N-Formimino-L-glutamate formiminohydrolase | Formamide + L-Glutamate => N-Formimino-L-glutamate + H2O | cytosol | 3.5.3.8 | scap:AYP1020_1514 | -
4-imidazolone-5-propanoate amidohydrolase | H2O + 4-Imidazolone-5-propanoate => N-Formimino-L-glutamate | cytosol | 3.5.2.7 | scap:AYP1020_1511 | -
5-Amino-2-oxopentanoate:2-oxoglutarate aminotransferase | imidazole acetol-phosphate + L-Glutamate <=> 2-Oxoglutarate + L-histidinol-phosphate | cytosol | 2.6.1.9 | scap:AYP1020_0093 | -
HISTIDPHOS-RXN | L-histidinol-phosphate + H2O => L-Histidinol + Phosphate | cytosol | 3.1.3.15 | dms:E8L03_09040 | -